One subsystem of Gut microbiome atlas model msp_0032, a genome-scale metabolic model of Alistipes onderdonkii (metagenomic species pangenome msp_0032): 16 reactions.
The model file names no subsystems; reactions are grouped by the subsystem or pathway that their identifiers have in BiGG, VMH, KEGG or MetaCyc, so a group may be only a fragment of its pathway.

reaction | equation | compartment | EC | gene rule | PMID
(R)-Mevalonate:NAD+ oxidoreductase (CoA-acetylating) | 2 NAD + CoA + Mevalonic acid ⇌ 2 NADH + 2 H+ + HMG-CoA | cytosol | 1.1.1.88 | - | -
ATP:(R)-5-phosphomevalonate phosphotransferase | ATP + 5-phosphomevalonate ⇌ ADP + 5-diphosphomevalonate | cytosol | 2.7.4.2 | - | -
ATP:(R)-5-diphosphomevalonate carboxy-lyase (dehydrating) | ATP + 5-diphosphomevalonate → ADP + Phosphate + CO2 + Isopentenyldiphosphate | cytosol | 4.1.1.33 | - | -
Isopentenyl-diphosphate delta3-delta2-isomerase | Isopentenyldiphosphate ⇌ DMAPP | cytosol | 5.3.3.2 | - | -
Dimethylallyl-diphosphate:isopentenyl-diphosphate | Isopentenyldiphosphate + DMAPP → PPi + Geranyldiphosphate | cytosol | 2.5.1.1, 2.5.1.10, 2.5.1.29 | - | -
Geranyl-diphosphate:isopentenyl-diphosphate geranyltrans-transferase | Isopentenyldiphosphate + Geranyldiphosphate → PPi + Farnesyldiphosphate | cytosol | 2.5.1.1, 2.5.1.10, 2.5.1.29 | - | -
trans,trans-Farnesyl-diphosphate:isopentenyl-diphosphate | Isopentenyldiphosphate + Farnesyldiphosphate → PPi + Geranylgeranyl diphosphate | cytosol | 2.5.1.29 | - | -
decaprenyl synthase | 7 Isopentenyldiphosphate + Farnesyldiphosphate → 7 PPi + all trans Decaprenyl diphosphate | cytosol | 2.5.1.91 | - | -
di-trans,poly-cis-Decaprenyl-diphosphate:isopentenyl-diphosphate | 7 Isopentenyldiphosphate + trans,trans,cis-Geranylgeranyl diphosphate → 7 PPi + Bactoprenyl diphosphate | cytosol | 2.5.1.31 | - | -
CTP: 2-C-Methyl-D-erythritol 4-phosphate cytidylyltransferase | CTP + 2-C-methyl-D-erythritol4-phosphate ⇌ PPi + 4--cytidine5-diphospho-2-C-methyl-D-erythritol | cytosol | 2.7.7.60 | - | -
ATP: 4-(Cytidine 5'-diphospho)-2-C-methyl-D-erythritol | ATP + 4--cytidine5-diphospho-2-C-methyl-D-erythritol ⇌ ADP + 2-phospho-4--cytidine5-diphospho-2-C-methyl-D-erythritol | cytosol | 2.7.1.148 | - | -
2-Phospho-4-(cytidine 5'-diphospho)-2-C-methyl-D-erythritol | CMP + 2-C-methyl-D-erythritol2-4-cyclodiphosphate → 2-phospho-4--cytidine5-diphospho-2-C-methyl-D-erythritol | cytosol | 4.6.1.12 | - | -
1-Deoxy-D-xylulose-5-phosphate isomeroreductase | NADP + 2-C-methyl-D-erythritol4-phosphate ⇌ NADPH + H+ + 1-deoxy-D-xylulose5-phosphate | cytosol | 1.1.1.267 | - | -
(E)-4-hydroxy-3-methylbut-2-en-1-yl-diphosphate:oxidized ferredoxinoxidoreductase (hydrating) | 2-C-methyl-D-erythritol2-4-cyclodiphosphate + 2 Reducedferredoxin ⇌ H2O + 1-Hydroxy-2-methyl-2-butenyl 4-diphosphate + 2 Oxidizedferredoxin | cytosol | 1.17.7.1 | - | -
isopentenyl-diphosphate:NAD(P)+ oxidoreductase | NADPH + H+ + 1-Hydroxy-2-methyl-2-butenyl 4-diphosphate → H2O + NADP + Isopentenyldiphosphate | cytosol | 1.17.1.2 | - | -
1-hydroxy-2-methyl-2-(E)-butenyl 4-diphosphate reductase (dmpp) | NADH + H+ + 1-Hydroxy-2-methyl-2-butenyl 4-diphosphate → H2O + NAD + DMAPP | cytosol | 1.17.1.2 | - | -

Subsystem: Terpenoid backbone biosynthesis